One subsystem of ecModel_batch (SysBioChalmers/EnzymeConstrained_humanModels), a genome-scale metabolic model of Homo sapiens: 8 reactions and 3 genes.

1. (No1)
   ATP [cytosol] + lipoic acid [cytosol] + 1.4172e-07 prot_Q9Y234 [extracellular] -> lipoyl-AMP [cytosol] + PPi [cytosol]
   Genes: LIPT1

2. (No1)
   apoA1 [cytosol] + lipoyl-AMP [cytosol] + 1.4172e-07 prot_Q9Y234 [extracellular] -> N6-(lipoyl)lysine [cytosol] + AMP [cytosol]
   Genes: LIPT1

3. (arm)
   2 H+ + octanoyl-[ACP] + 2 PAPS + 2 SAM -> pmet_HMR_6400  (cytosol)
   Genes: LIAS or LIPT2

4. (No1)
   pmet_HMR_6400 [cytosol] + 1.213e-06 prot_O43766 [extracellular] -> 2 5-deoxyadenosine [cytosol] + lipoyl-[ACP] [cytosol] + 2 methionine [cytosol] + 2 PAP [cytosol]
   Genes: LIAS

5. (No1)
   apoA1 [cytosol] + lipoyl-[ACP] [cytosol] + 0.0013889 prot_A6NK58 [extracellular] -> [ACP] [cytosol] + N6-(lipoyl)lysine [cytosol]
   Genes: LIPT2

6. (No2)
   pmet_HMR_6400 [cytosol] + 0.0013889 prot_A6NK58 [extracellular] -> 2 5-deoxyadenosine [cytosol] + lipoyl-[ACP] [cytosol] + 2 methionine [cytosol] + 2 PAP [cytosol]
   Genes: LIPT2

7. (No1)
   apoA1 [cytosol] + octanoyl-[ACP] [cytosol] + 0.0013889 prot_A6NK58 [extracellular] -> [ACP] [cytosol] + N6-(octanoyl)lysine [cytosol]
   Genes: LIPT2

8. (No1)
   N6-(octanoyl)lysine [cytosol] + 2 H+ [cytosol] + 2 PAPS [cytosol] + 2 SAM [cytosol] + 1.213e-06 prot_O43766 [extracellular] -> N6-(lipoyl)lysine [cytosol] + 2 5-deoxyadenosine [cytosol] + 2 methionine [cytosol] + 2 PAP [cytosol]
   Genes: LIAS

Genes: LIPT1, LIAS, LIPT2

Subsystem: Lipoic acid metabolism